Pathway: Monobactam biosynthesis - Dehalococcoides mccartyi CG5
KEGG pathway dmz00261
Organism: Dehalococcoides mccartyi CG5 (Prokaryotes > Bacteria > Chloroflexota > Dehalococcoides)
The steps and any description are KEGG's general ones. This genome's genes are matched to them by orthology.
Class: Metabolism > Biosynthesis of other secondary metabolites

[Reactions]
L-Aspartate => 4-Phospho-L-aspartate. ATP + L-Aspartate <=> ADP + 4-Phospho-L-aspartate (R00480, EC 2.7.2.4). Catalysed by aspartate kinase: X794_07425.
Pyruvate + L-Aspartate 4-semialdehyde => (2S,4S)-4-Hydroxy-2,3,4,5-tetrahydrodipicolinate. L-Aspartate 4-semialdehyde + Pyruvate <=> (2S,4S)-4-Hydroxy-2,3,4,5-tetrahydrodipicolinate + H2O (R10147, EC 4.3.3.7). Catalysed by 4-hydroxy-tetrahydrodipicolinate synthase: X794_04225.
(2S,4S)-4-Hydroxy-2,3,4,5-tetrahydrodipicolinate => 2,3,4,5-Tetrahydrodipicolinate. 2,3,4,5-Tetrahydrodipicolinate + NAD+ + H2O <=> (2S,4S)-4-Hydroxy-2,3,4,5-tetrahydrodipicolinate + NADH + H+ (R04198, EC 1.17.1.8). Catalysed by 4-hydroxy-tetrahydrodipicolinate reductase: X794_04215.
(2S,4S)-4-Hydroxy-2,3,4,5-tetrahydrodipicolinate => 2,3,4,5-Tetrahydrodipicolinate. 2,3,4,5-Tetrahydrodipicolinate + NADP+ + H2O <=> (2S,4S)-4-Hydroxy-2,3,4,5-tetrahydrodipicolinate + NADPH + H+ (R04199, EC 1.17.1.8). Catalysed by 4-hydroxy-tetrahydrodipicolinate reductase: X794_04215.

[Other genes on the map]
X794_04220: semialdehyde dehydrogenase [K00133; EC 1.2.1.11]
